Pathway: Metabolic pathways - Citrobacter sp. TSA-1 (part 7 of 9)
KEGG pathway cib01100
Organism: Citrobacter sp. TSA-1 (Prokaryotes > Bacteria > Enterobacteria > Citrobacter)
Genes are placed on KEGG's reference pathway by orthology. The organism may not use every step.

[Further reactions]
D-Ribulose 5-phosphate <=> D-Ribulose. ATP + D-Ribulose <=> ADP + D-Ribulose 5-phosphate (R01526, EC 2.7.1.16, 2.7.1.47). Catalysed by L-ribulokinase: araB (HF677_019600); D-ribulokinase: HF677_004590, HF677_006370.
GTP <=> GMP. GTP + H2O <=> GMP + Diphosphate (R00426, EC 3.6.1.9). Catalysed by nucleoside triphosphate diphosphatase: mazG.
GTP <=> Guanosine 3'-diphosphate 5'-triphosphate. ATP + GTP <=> AMP + Guanosine 3'-diphosphate 5'-triphosphate (R00429, EC 2.7.6.5). Catalysed by GTP pyrophosphokinase: relA (HF677_004685); GTP diphosphokinase / guanosine-3',5'-bis(diphosphate) 3'-diphosphatase: spoT (HF677_000400).
Guanosine 3'-diphosphate 5'-triphosphate <=> Guanosine 3',5'-bis(diphosphate). Guanosine 3'-diphosphate 5'-triphosphate + H2O <=> Guanosine 3',5'-bis(diphosphate) + Orthophosphate (R03409, EC 3.6.1.11, 3.6.1.40). Catalysed by exopolyphosphatase / guanosine-5'-triphosphate,3'-diphosphate pyrophosphatase: ppx (HF677_006565), gppA (HF677_024335).
Guanosine 3',5'-bis(diphosphate) <=> GDP. Guanosine 3',5'-bis(diphosphate) + H2O <=> GDP + Diphosphate (R00336, EC 3.1.7.2). Catalysed by GTP diphosphokinase / guanosine-3',5'-bis(diphosphate) 3'-diphosphatase: spoT.
GDP <=> GTP. GTP + Pyruvate <=> GDP + Phosphoenolpyruvate (R00430, EC 2.7.1.40). Catalysed by pyruvate kinase: pykF, pyk.
GTP <=> 3',5'-Cyclic GMP. GTP <=> 3',5'-Cyclic GMP + Diphosphate (R00434, EC 4.6.1.1). Catalysed by adenylate cyclase, class 1: cyaA (HF677_024465).
GMP <=> Guanosine. ATP + Guanosine <=> ADP + GMP (R01228, EC 2.7.1.73). Catalysed by inosine kinase: gsk (HF677_017475).
Guanine <=> GMP. GMP + Diphosphate <=> Guanine + 5-Phospho-alpha-D-ribose 1-diphosphate (R01229, EC 2.4.2.22, 2.4.2.8). Catalysed by hypoxanthine phosphoribosyltransferase: hpt (HF677_019265); xanthine phosphoribosyltransferase: gpt (HF677_018510).
Xanthine <=> Xanthosine 5'-phosphate. Xanthosine 5'-phosphate + Diphosphate <=> Xanthine + 5-Phospho-alpha-D-ribose 1-diphosphate (R02142, EC 2.4.2.22, 2.4.2.8). Catalysed by hypoxanthine phosphoribosyltransferase: hpt; xanthine phosphoribosyltransferase: gpt.
Xanthosine 5'-phosphate <=> Xanthosine. Xanthosine 5'-phosphate + H2O <=> Xanthosine + Orthophosphate (R02719, EC 3.1.3.5). Catalysed by 5'-nucleotidase: nagD; 5'/3'-nucleotidase: surE; 5'-nucleotidase / UDP-sugar diphosphatase: HF677_017460.
Xanthosine <=> Xanthine. Xanthosine + Orthophosphate <=> Xanthine + alpha-D-Ribose 1-phosphate (R02297, EC 2.4.2.1). Catalysed by purine-nucleoside phosphorylase: deoD; purine/pyrimidine-nucleoside phosphorylase: ppnP.
dGTP <=> dGMP. dGTP + H2O <=> dGMP + Diphosphate (R01855, EC 3.6.1.-). Catalysed by XTP/dITP diphosphohydrolase: HF677_003870.
dGTP <=> Deoxyguanosine. dGTP + H2O <=> Deoxyguanosine + Triphosphate (R01856, EC 3.1.5.1). Catalysed by dGTPase: dgt (HF677_019130).
Deoxyguanosine <=> dGMP. dGMP + H2O <=> Deoxyguanosine + Orthophosphate (R01968, EC 3.1.3.5, 3.1.3.89). Catalysed by 5'-nucleotidase: nagD; 5'/3'-nucleotidase: surE; 5'-deoxynucleotidase: yfbR (HF677_007675); 5'-nucleotidase / UDP-sugar diphosphatase: HF677_017460.
Deoxyguanosine <=> Guanine. Deoxyguanosine + Orthophosphate <=> Guanine + 2-Deoxy-D-ribose 1-phosphate (R01969, EC 2.4.2.1). Catalysed by purine-nucleoside phosphorylase: deoD.
GTP <=> dGTP. GTP + Formate <=> dGTP + CO2 + H2O (R11633, EC 1.1.98.6). Catalysed by ribonucleoside-triphosphate reductase (formate): nrdD (HF677_020715).
Dihydrofolate <=> Folate. Dihydrofolate + NAD+ <=> Folate + NADH + H+ (R02235, EC 1.5.1.3). Catalysed by dihydrofolate reductase: folA.
Folate <=> Tetrahydrofolate. Tetrahydrofolate + 2 NAD+ <=> Folate + 2 NADH + 2 H+ (R00937, EC 1.5.1.3). Catalysed by dihydrofolate reductase: folA.
Tetrahydrofolate <=> 10-Formyltetrahydrofolate. 10-Formyltetrahydrofolate + H2O <=> Formate + Tetrahydrofolate (R00944, EC 3.5.1.10). Catalysed by formyltetrahydrofolate deformylase: purU (HF677_010795).
Folinic acid <=> 5,10-Methenyltetrahydrofolate. ATP + Folinic acid + H+ <=> ADP + Orthophosphate + 5,10-Methenyltetrahydrofolate (R02301, EC 6.3.3.2). Catalysed by 5-formyltetrahydrofolate cyclo-ligase: HF677_004070.
Tetrahydrofolate <=> 10-Formyltetrahydrofolate. L-Methionyl-tRNA + 10-Formyltetrahydrofolate <=> Tetrahydrofolate + N-Formylmethionyl-tRNA (R03940, EC 2.1.2.9). Catalysed by methionyl-tRNA formyltransferase: fmt (HF677_001980).
Tetrahydrofolate <=> 5,10-Methenyltetrahydrofolate. 5'-Phosphoribosylglycinamide + 5,10-Methenyltetrahydrofolate + H2O <=> 5'-Phosphoribosyl-N-formylglycinamide + Tetrahydrofolate (R04326, EC 2.1.2.2). Catalysed by phosphoribosylglycinamide formyltransferase 1: purN.
Folate <=> Tetrahydrofolate. Tetrahydrofolate + 2 NADP+ <=> Folate + 2 NADPH + 2 H+ (R00940, EC 1.5.1.3). Catalysed by dihydrofolate reductase: folA.
Dihydrofolate <=> Folate. Dihydrofolate + NADP+ <=> Folate + NADPH + H+ (R02236, EC 1.5.1.3). Catalysed by dihydrofolate reductase: folA.
Hydrogen sulfide <=> Thiosulfate. Thiosulfate + Menaquinol <=> Sulfite + Hydrogen sulfide + Menaquinone (R10149, EC 1.8.5.5). Catalysed by thiosulfate reductase / polysulfide reductase chain A: phsA (HF677_009265); thiosulfate reductase electron transport protein: phsB (HF677_009270); thiosulfate reductase cytochrome b subunit: HF677_009275, HF677_012830.
Thiosulfate <=> Sulfite. Thiosulfate + Cyanide ion <=> Sulfite + Thiocyanate (R01931, EC 2.8.1.1). Catalysed by thiosulfate/3-mercaptopyruvate sulfurtransferase: sseA; thiosulfate sulfurtransferase: glpE (HF677_001380); thiosulfate sulfurtransferase: pspE (HF677_011200).
P1,P4-Bis(5'-adenosyl)tetraphosphate <=> ADP. P1,P4-Bis(5'-adenosyl)tetraphosphate + H2O <=> 2 ADP (R00125, EC 3.6.1.41). Catalysed by bis(5'-nucleosyl)-tetraphosphatase (symmetrical): apaH (HF677_019665).
AMP <=> Adenine. AMP + H2O <=> Adenine + D-Ribose 5-phosphate (R00182, EC 3.2.2.4). Catalysed by AMP nucleosidase: HF677_014430; pyrimidine/purine-5'-nucleotide nucleosidase: ppnN (HF677_004625).
Adenosine <=> Adenine. Adenosine + Orthophosphate <=> Adenine + alpha-D-Ribose 1-phosphate (R01561, EC 2.4.2.1). Catalysed by purine-nucleoside phosphorylase: deoD; purine-nucleoside/S-methyl-5'-thioadenosine phosphorylase / adenosine deaminase: pgeF; purine/pyrimidine-nucleoside phosphorylase: ppnP.
AMP <=> Adenine. AMP + Diphosphate <=> Adenine + 5-Phospho-alpha-D-ribose 1-diphosphate (R00190, EC 2.4.2.7). Catalysed by adenine phosphoribosyltransferase: apt (HF677_017515).
ATP <=> AMP. ATP + H2O <=> AMP + Diphosphate (R00087, EC 3.6.1.9). Catalysed by nucleoside triphosphate diphosphatase: mazG.
ATP <=> 3',5'-Cyclic AMP. ATP <=> 3',5'-Cyclic AMP + Diphosphate (R00089, EC 4.6.1.1). Catalysed by adenylate cyclase, class 1: cyaA.
3',5'-Cyclic AMP <=> AMP. 3',5'-Cyclic AMP + H2O <=> AMP (R00191, EC 3.1.4.53). Catalysed by 3',5'-cyclic-AMP phosphodiesterase: cpdA (HF677_003285).
dATP <=> dADP. dATP + Pyruvate <=> dADP + Phosphoenolpyruvate (R01138, EC 2.7.1.40). Catalysed by pyruvate kinase: pykF, pyk.
dADP <=> dAMP. ATP + dAMP <=> ADP + dADP (R01547, EC 2.7.4.3). Catalysed by adenylate kinase: adk.
dAMP <=> Deoxyadenosine. dAMP + H2O <=> Deoxyadenosine + Orthophosphate (R02088, EC 3.1.3.5, 3.1.3.89). Catalysed by 5'-nucleotidase: nagD; 5'/3'-nucleotidase: surE; 5'-deoxynucleotidase: yfbR; 5'-nucleotidase / UDP-sugar diphosphatase: HF677_017460.
Deoxyadenosine <=> Deoxyinosine. Deoxyadenosine + H2O <=> Deoxyinosine + Ammonia (R02556, EC 3.5.4.4). Catalysed by adenosine deaminase: add.
Deoxyadenosine <=> Adenine. Deoxyadenosine + Orthophosphate <=> Adenine + 2-Deoxy-D-ribose 1-phosphate (R02557, EC 2.4.2.1). Catalysed by purine-nucleoside phosphorylase: deoD.
ATP <=> dATP. ATP + Formate <=> dATP + CO2 + H2O (R11634, EC 1.1.98.6). Catalysed by ribonucleoside-triphosphate reductase (formate): nrdD.
Methanesulfonic acid <=> Sulfite. Methanesulfonic acid + Reduced FMN + Oxygen <=> FMN + Sulfite + H2O + Formaldehyde (R10206, EC 1.14.14.34, 1.14.14.5). Catalysed by FMN reductase: ssuE (HF677_015155); alkanesulfonate monooxygenase: ssuD (HF677_015165).
Dimethyl sulfide <=> Dimethyl sulfoxide. Dimethyl sulfide + Menaquinone + H2O <=> Dimethyl sulfoxide + Menaquinol (R09501, EC 1.8.5.3). Catalysed by anaerobic dimethyl sulfoxide reductase subunit A: dmsA (HF677_015385); anaerobic dimethyl sulfoxide reductase subunit B: dmsB (HF677_012115), dmsB (HF677_015380); anaerobic dimethyl sulfoxide reductase subunit C: HF677_015375.
L-Methionine <=> Methanethiol. L-Methionine + H2O <=> Methanethiol + Ammonia + 2-Oxobutanoate (R00654, EC 4.4.1.11). Catalysed by methionine-gamma-lyase: megL (HF677_000915).
L-Methionine <=> L-Methionine S-oxide. L-Methionine + Thioredoxin disulfide + H2O <=> L-Methionine S-oxide + Thioredoxin (R02025, EC 1.8.4.14). Catalysed by L-methionine (R)-S-oxide reductase: HF677_013680.
Cob(I)yrinate a,c diamide <=> Adenosyl cobyrinate a,c diamide. Cob(I)yrinate a,c diamide + ATP <=> Adenosyl cobyrinate a,c diamide + Triphosphate (R05220, EC 2.5.1.17). Catalysed by cob(I)alamin adenosyltransferase: HF677_003045; cob(I)alamin adenosyltransferase: cobO.
1-(5'-Phosphoribosyl)-5-amino-4-imidazolecarboxamide <=> 5-Amino-4-imidazolecarboxyamide. 1-(5'-Phosphoribosyl)-5-amino-4-imidazolecarboxamide + Diphosphate <=> 5-Amino-4-imidazolecarboxyamide + 5-Phospho-alpha-D-ribose 1-diphosphate (R04378, EC 2.4.2.7). Catalysed by adenine phosphoribosyltransferase: apt.
IMP <=> Inosine. ATP + Inosine <=> ADP + IMP (R01131, EC 2.7.1.73). Catalysed by inosine kinase: gsk.
Hypoxanthine <=> Deoxyinosine. Deoxyinosine + Orthophosphate <=> Hypoxanthine + 2-Deoxy-D-ribose 1-phosphate (R02748, EC 2.4.2.1). Catalysed by purine-nucleoside phosphorylase: deoD.
IMP <=> Hypoxanthine. IMP + Diphosphate <=> Hypoxanthine + 5-Phospho-alpha-D-ribose 1-diphosphate (R01132, EC 2.4.2.8). Catalysed by hypoxanthine phosphoribosyltransferase: hpt.
IMP <=> GMP. IMP + Ammonia + NADP+ <=> GMP + NADPH + H+ (R01134, EC 1.7.1.7). Catalysed by GMP reductase: HF677_019400.
Dimethylallyl diphosphate <=> tRNA containing 6-isopentenyladenosine. Dimethylallyl diphosphate + tRNA adenine <=> Diphosphate + tRNA containing 6-isopentenyladenosine (R01122, EC 2.5.1.75). Catalysed by tRNA dimethylallyltransferase: miaA (HF677_021085).
3-Methyl-2-oxobutanoic acid <=> L-Valine. L-Valine + Pyruvate <=> 3-Methyl-2-oxobutanoic acid + L-Alanine (R01215, EC 2.6.1.66). Catalysed by valine--pyruvate aminotransferase: avtA (HF677_000715); alanine-synthesizing transaminase: alaA.
2-Oxobutanoate <=> Propanoyl-CoA. 2-Oxobutanoate + CoA <=> Propanoyl-CoA + Formate (R06987, EC 2.3.1.54). Catalysed by formate C-acetyltransferase: pflB.
alpha-D-Glucose <=> D-Fructose (R00878, EC 5.3.1.5). Catalysed by xylose isomerase: xylA (HF677_000750).
D-Fructose <=> D-Fructose 6-phosphate. ATP + D-Fructose <=> ADP + D-Fructose 6-phosphate (R00760, EC 2.7.1.4). Catalysed by fructokinase: mak (HF677_017995), HF677_024630.
D-Fructose 1-phosphate <=> Glycerone phosphate. D-Fructose 1-phosphate <=> Glycerone phosphate + D-Glyceraldehyde (R02568, EC 4.1.2.13). Catalysed by fructose-bisphosphate aldolase, class II: HF677_000360, HF677_000365, fbaA, HF677_021870; fructose-bisphosphate aldolase, class I: fbaB.
D-Fructose 1-phosphate <=> D-Fructose 1,6-bisphosphate. ATP + D-Fructose 1-phosphate <=> ADP + D-Fructose 1,6-bisphosphate (R13203, EC 2.7.1.56). Catalysed by 1-phosphofructokinase: fruK (HF677_008275).
D-Mannose <=> D-Mannose 6-phosphate. Protein N(pi)-phospho-L-histidine + D-Mannose <=> Protein histidine + D-Mannose 6-phosphate (R02630, EC 2.7.1.191). Catalysed by mannose PTS system EIIA component: HF677_019775; mannose PTS system EIIAB component: manX (HF677_010230); mannose PTS system EIIC component: manY (HF677_010225), HF677_019785; mannose PTS system EIID component: HF677_010220.
D-Fructose <=> D-Fructose 1-phosphate. Protein N(pi)-phospho-L-histidine + D-Fructose <=> Protein histidine + D-Fructose 1-phosphate (R03232, EC 2.7.1.202). Catalysed by fructose PTS system EIIA component: HF677_000345; fructose PTS system EIIB component: HF677_000350; fructose PTS system EIIBC or EIIC component: HF677_000355, fruA (HF677_008280).
alpha-D-Glucose <=> beta-D-Glucose (R01602, EC 5.1.3.3). Catalysed by aldose 1-epimerase: HF677_006350, galM, HF677_022990.
beta-D-Glucose <=> beta-D-Glucose 6-phosphate. ATP + beta-D-Glucose <=> ADP + beta-D-Glucose 6-phosphate (R01600, EC 2.7.1.2). Catalysed by glucokinase: glk.
alpha-D-Glucose 6-phosphate <=> alpha-D-Glucose. Protein N(pi)-phospho-L-histidine + D-Glucose <=> Protein histidine + alpha-D-Glucose 6-phosphate (R02738, EC 2.7.1.199). Catalysed by sugar PTS system EIIA component: crr (HF677_006915); glucose PTS system EIICB or EIICBA component: ptsG (HF677_014440); maltose/glucose PTS system EIICB component: HF677_007040, HF677_012305.
CTP <=> CMP. CTP + H2O <=> CMP + Diphosphate (R00515, EC 3.6.1.65, 3.6.1.9, 3.6.1.-). Catalysed by nucleoside triphosphate diphosphatase: mazG; nucleoside triphosphate pyrophosphatase: maf (HF677_002185); (d)CTP diphosphatase: HF677_013385.
CMP <=> Cytosine. CMP + H2O <=> Cytosine + D-Ribose 5-phosphate (R00510, EC 3.2.2.10). Catalysed by pyrimidine/purine-5'-nucleotide nucleosidase: ppnN.
CMP <=> Cytidine. CMP + H2O <=> Cytidine + Orthophosphate (R00511, EC 3.1.3.5, 3.1.3.-). Catalysed by 5'-nucleotidase: nagD; 5'/3'-nucleotidase: surE; pyrimidine 5'-nucleotidase: yjjG (HF677_020105); 5'-nucleotidase / UDP-sugar diphosphatase: HF677_017460.
Cytidine <=> Uridine. Cytidine + H2O <=> Uridine + Ammonia (R01878, EC 3.5.4.5). Catalysed by cytidine deaminase: cdd (HF677_008400).
Uridine <=> Uracil. Uridine + H2O <=> Uracil + D-Ribose (R01080, EC 3.2.2.3, 3.2.2.8). Catalysed by pyrimidine-specific ribonucleoside hydrolase: rihA (HF677_016635); non-specific riboncleoside hydrolase: rihC (HF677_019805).
Uracil <=> Cytosine. Cytosine + H2O <=> Uracil + Ammonia (R00974, EC 3.5.4.1). Catalysed by cytosine/creatinine deaminase: HF677_002320.
Uracil <=> Pseudouridine 5'-phosphate. Uracil + D-Ribose 5-phosphate <=> Pseudouridine 5'-phosphate + H2O (R01055, EC 4.2.1.70). Catalysed by pseudouridylate synthase: HF677_008305.
Cytidine <=> Cytosine. Cytidine + H2O <=> Cytosine + D-Ribose (R02137, EC 3.2.2.8). Catalysed by pyrimidine-specific ribonucleoside hydrolase: rihA; non-specific riboncleoside hydrolase: rihC.
Cytidine <=> Cytosine. Cytidine + Orthophosphate <=> Cytosine + alpha-D-Ribose 1-phosphate (R02296, EC 2.4.2.2). Catalysed by purine/pyrimidine-nucleoside phosphorylase: ppnP.
CMP <=> Cytidine. ATP + Cytidine <=> ADP + CMP (R00513, EC 2.7.1.48). Catalysed by uridine kinase: udk (HF677_008990).
CMP <=> Cytidine. UTP + Cytidine <=> UDP + CMP (R00516). Catalysed by uridine kinase: udk.
CMP <=> Cytidine. GTP + Cytidine <=> GDP + CMP (R00517, EC 2.7.1.48). Catalysed by uridine kinase: udk.
CMP <=> Cytidine. dATP + Cytidine <=> dADP + CMP (R01548). Catalysed by uridine kinase: udk.
CMP <=> Cytidine. dGTP + Cytidine <=> dGDP + CMP (R02091). Catalysed by uridine kinase: udk.
CMP <=> Cytidine. dCTP + Cytidine <=> dCDP + CMP (R02371). Catalysed by uridine kinase: udk.
CMP <=> Cytidine. dUTP + Cytidine <=> dUDP + CMP (R02372). Catalysed by uridine kinase: udk.
CDP <=> CMP. ATP + CMP <=> ADP + CDP (R00512, EC 2.7.4.25). Catalysed by CMP/dCMP kinase: cmk (HF677_015290).
dCTP <=> dCMP. dCTP + H2O <=> dCMP + Diphosphate (R01668, EC 3.6.1.65). Catalysed by (d)CTP diphosphatase: HF677_013385.
dCTP <=> dUTP. dCTP + H2O <=> dUTP + Ammonia (R02325, EC 3.5.4.13). Catalysed by dCTP deaminase: dcd (HF677_008995).
dUDP <=> dUMP. ATP + dUMP <=> ADP + dUDP (R02098, EC 2.7.4.9). Catalysed by dTMP kinase: HF677_014455.
dUTP <=> UTP. UTP + Formate <=> dUTP + CO2 + H2O (R11635, EC 1.1.98.6). Catalysed by ribonucleoside-triphosphate reductase (formate): nrdD.
CTP <=> dCTP. CTP + Formate <=> dCTP + CO2 + H2O (R11636, EC 1.1.98.6). Catalysed by ribonucleoside-triphosphate reductase (formate): nrdD.
(S)-5-Amino-3-oxohexanoic acid <=> L-3-Aminobutyryl-CoA. (S)-5-Amino-3-oxohexanoic acid + Acetyl-CoA <=> L-3-Aminobutyryl-CoA + Acetoacetate (R10564, EC 2.3.1.247). Catalysed by 3-keto-5-aminohexanoate cleavage enzyme: HF677_016245.
L-Serine <=> D-Serine (R00589, EC 5.1.1.10). Catalysed by amino-acid racemase: HF677_004375.
D-Serine <=> Pyruvate. D-Serine <=> Pyruvate + Ammonia (R00221, EC 4.3.1.18). Catalysed by D-serine dehydratase: dsdA (HF677_000110).
L-Serine <=> Dehydroalanine. L-Serine <=> Dehydroalanine + H2O (R00590, EC 4.3.1.17). Catalysed by L-serine dehydratase: tdcG, HF677_004615, sdaA.
L-Serine <=> 5,10-Methylenetetrahydromethanopterin. L-Serine + 5,6,7,8-Tetrahydromethanopterin <=> 5,10-Methylenetetrahydromethanopterin + Glycine + H2O (R09099, EC 2.1.2.1). Catalysed by glycine hydroxymethyltransferase: glyA.
D-Glycerate <=> 2-Hydroxy-3-oxopropanoate. D-Glycerate + NAD+ <=> 2-Hydroxy-3-oxopropanoate + NADH + H+ (R01745, EC 1.1.1.60). Catalysed by 2-hydroxy-3-oxopropionate reductase: garR (HF677_002750).
D-Glycerate <=> 2-Hydroxy-3-oxopropanoate. D-Glycerate + NADP+ <=> 2-Hydroxy-3-oxopropanoate + NADPH + H+ (R01747, EC 1.1.1.60). Catalysed by 2-hydroxy-3-oxopropionate reductase: garR.
Chitin <=> N-Acetyl-D-glucosamine. Chitin + H2O <=> N-Acetyl-D-glucosamine + Chitin (R01206, EC 3.2.1.14). Catalysed by chitinase: HF677_013470; bifunctional chitinase/lysozyme: HF677_022515.
Chitin <=> Chitobiose. Chitin + H2O <=> Chitobiose + Chitin (R02334, EC 3.2.1.14). Catalysed by chitinase: HF677_013470; bifunctional chitinase/lysozyme: HF677_022515.
Chitobiose <=> N-Acetyl-D-glucosamine. Chitobiose + H2O <=> 2 N-Acetyl-D-glucosamine (R00022, EC 3.2.1.52). Catalysed by beta-N-acetylhexosaminidase: nagZ (HF677_014360).
Uroporphyrinogen I <=> Coproporphyrinogen I. Uroporphyrinogen I <=> Coproporphyrinogen I + 4 CO2 (R04972, EC 4.1.1.37). Catalysed by uroporphyrinogen decarboxylase: hemE.
Heme <=> Heme O. Heme + H2O + trans,trans-Farnesyl diphosphate <=> Heme O + Diphosphate (R07411, EC 2.5.1.141). Catalysed by heme o synthase: cyoE (HF677_017755).
Hydroxyproline <=> L-1-Pyrroline-3-hydroxy-5-carboxylate. Hydroxyproline + NAD+ <=> L-1-Pyrroline-3-hydroxy-5-carboxylate + NADH + H+ (R03291, EC 1.5.1.2). Catalysed by pyrroline-5-carboxylate reductase: proC.
Hydroxyproline <=> L-1-Pyrroline-3-hydroxy-5-carboxylate. Hydroxyproline + NADP+ <=> L-1-Pyrroline-3-hydroxy-5-carboxylate + NADPH + H+ (R03293, EC 1.5.1.2). Catalysed by pyrroline-5-carboxylate reductase: proC.
alpha-D-Ribose 1-phosphate <=> D-Ribose 5-phosphate (R01057, EC 5.4.2.2, 5.4.2.7). Catalysed by phosphoglucomutase: pgm; phosphopentomutase: deoB (HF677_020055).
UMP <=> UTP. UTP + H2O <=> UMP + Diphosphate (R00662, EC 3.6.1.9, 3.6.1.-). Catalysed by nucleoside triphosphate diphosphatase: mazG; nucleoside triphosphate pyrophosphatase: maf; UTP pyrophosphatase: HF677_002920.
UMP <=> Uridine. UMP + H2O <=> Uridine + Orthophosphate (R00963, EC 3.1.3.5, 3.1.3.-). Catalysed by 5'-nucleotidase: nagD; 5'/3'-nucleotidase: surE; pyrimidine 5'-nucleotidase: yjjG; 5'-nucleotidase / UDP-sugar diphosphatase: HF677_017460.
UMP <=> Uracil. UMP + Diphosphate <=> Uracil + 5-Phospho-alpha-D-ribose 1-diphosphate (R00966, EC 2.4.2.9). Catalysed by uracil phosphoribosyltransferase: upp (HF677_006590).
UMP <=> Uridine. UTP + Uridine <=> UDP + UMP (R00967). Catalysed by uridine kinase: udk.
UMP <=> Uridine. GTP + Uridine <=> GDP + UMP (R00968, EC 2.7.1.48). Catalysed by uridine kinase: udk.
UMP <=> Uridine. ITP + Uridine <=> IDP + UMP (R00970). Catalysed by uridine kinase: udk.
UMP <=> Uridine. dGTP + Uridine <=> dGDP + UMP (R01880). Catalysed by uridine kinase: udk.
UMP <=> Uridine. dTTP + Uridine <=> dTDP + UMP (R02097). Catalysed by uridine kinase: udk.
UMP <=> Uridine. dCTP + Uridine <=> dCDP + UMP (R02327). Catalysed by uridine kinase: udk.
UMP <=> Uridine. dUTP + Uridine <=> dUDP + UMP (R02332). Catalysed by uridine kinase: udk.
UMP <=> Uracil. UMP + H2O <=> Uracil + D-Ribose 5-phosphate (R12955, EC 3.2.2.10). Catalysed by pyrimidine/purine-5'-nucleotide nucleosidase: ppnN.
Riboflavin <=> FMN. FMN + H2O <=> Riboflavin + Orthophosphate (R00548, EC 3.1.3.102, 3.1.3.2). Catalysed by 4-phytase / acid phosphatase: HF677_011420; acid phosphatase (class B): aphA (HF677_022010); FMN hydrolase / 5-amino-6-(5-phospho-D-ribitylamino)uracil phosphatase: HF677_015550; FMN hydrolase / 5-amino-6-(5-phospho-D-ribitylamino)uracil phosphatase: yigB.
Thiamin diphosphate <=> Thiamin monophosphate. Thiamin diphosphate + H2O <=> Thiamin monophosphate + Orthophosphate (R00615, EC 3.6.1.-). Catalysed by ribosome biogenesis GTPase / thiamine phosphate phosphatase: rsgA.
Thiamin diphosphate <=> Thiamin triphosphate. Thiamin diphosphate + ADP <=> Thiamin triphosphate + AMP (R11319, EC 2.7.4.3). Catalysed by adenylate kinase: adk.
Inositol 1-phosphate <=> myo-Inositol. Inositol 1-phosphate + H2O <=> myo-Inositol + Orthophosphate (R01185, EC 3.1.3.25). Catalysed by myo-inositol-1(or 4)-monophosphatase: suhB.
Menaquinone <=> Menaquinol. Menaquinone + H+ + NADH <=> Menaquinol + NAD+ (R02964, EC 1.6.5.2). Catalysed by NAD(P)H dehydrogenase (quinone): wrbA (HF677_014860); NAD(P)H dehydrogenase (quinone): HF677_020905.
2-Polyprenyl-6-methoxyphenol <=> 2-Polyprenyl-6-methoxy-1,4-benzoquinone. 2-Polyprenyl-6-methoxyphenol + Oxygen <=> 2-Polyprenyl-6-methoxy-1,4-benzoquinone + H2O (R08773, EC 1.14.13.-). Catalysed by 2-octaprenyl-6-methoxyphenol hydroxylase: ubiH.
2-Polyprenyl-6-methoxy-1,4-benzoquinone <=> 2-Polyprenyl-3-methyl-6-methoxy-1,4-benzoquinone. 2-Polyprenyl-6-methoxy-1,4-benzoquinone + S-Adenosyl-L-methionine <=> 2-Polyprenyl-3-methyl-6-methoxy-1,4-benzoquinone + S-Adenosyl-L-homocysteine (R08774). Catalysed by demethylmenaquinone methyltransferase / 2-methoxy-6-polyprenyl-1,4-benzoquinol methylase: ubiE.
2-Polyprenyl-3-methyl-6-methoxy-1,4-benzoquinone <=> 2-Polyprenyl-3-methyl-5-hydroxy-6-methoxy-1,4-benzoquinone. 2-Polyprenyl-3-methyl-6-methoxy-1,4-benzoquinone + Reduced acceptor + Oxygen <=> 2-Polyprenyl-3-methyl-5-hydroxy-6-methoxy-1,4-benzoquinone + Acceptor + H2O (R08775, EC 1.14.13.-). Catalysed by 3-demethoxyubiquinol 3-hydroxylase: ubiF.
Links Ubiquinol and Ubiquinone. 2 Ubiquinol + Oxygen + 4 H+ <=> 2 Ubiquinone + 2 H2O + 4 H+ (R11325, EC 7.1.1.7). Catalysed by cytochrome bd ubiquinol oxidase subunit I: HF677_011530, cydA (HF677_016155), appC (HF677_018415); cytochrome bd ubiquinol oxidase subunit II: cydB (HF677_011525), cydB (HF677_016150), appB (HF677_018420).
Links Ubiquinol and Ubiquinone. 2 Ubiquinol + Oxygen + 8 H+ <=> 2 Ubiquinone + 2 H2O + 8 H+ (R11335, EC 7.1.1.3). Catalysed by cytochrome o ubiquinol oxidase subunit II: cyoA (HF677_017735); cytochrome o ubiquinol oxidase subunit I: cyoB (HF677_017740).
L-Homocysteine <=> L-Methionine. S-Methyl-L-methionine + L-Homocysteine <=> 2 L-Methionine (R11063, EC 2.1.1.10). Catalysed by homocysteine S-methyltransferase: mmuM (HF677_018155).
meso-2,6-Diaminoheptanedioate <=> UDP-N-acetylmuramoyl-L-alanyl-gamma-D-glutamyl-meso-2,6-diaminopimelate. ATP + UDP-N-acetylmuramoyl-L-alanyl-D-glutamate + meso-2,6-Diaminoheptanedioate <=> ADP + Orthophosphate + UDP-N-acetylmuramoyl-L-alanyl-gamma-D-glutamyl-meso-2,6-diaminopimelate (R02788, EC 6.3.2.13). Catalysed by UDP-N-acetylmuramoyl-L-alanyl-D-glutamate--2,6-diaminopimelate ligase: murE (HF677_019490).
UDP-N-acetylmuramoyl-L-alanyl-gamma-D-glutamyl-meso-2,6-diaminopimelate <=> UDP-N-acetylmuramoyl-L-alanyl-D-glutamyl-6-carboxy-L-lysyl-D-alanyl-D-alanine. ATP + UDP-N-acetylmuramoyl-L-alanyl-gamma-D-glutamyl-meso-2,6-diaminopimelate + D-Alanyl-D-alanine <=> ADP + Orthophosphate + UDP-N-acetylmuramoyl-L-alanyl-D-glutamyl-6-carboxy-L-lysyl-D-alanyl-D-alanine (R04617, EC 6.3.2.10). Catalysed by UDP-N-acetylmuramoyl-tripeptide--D-alanyl-D-alanine ligase: murF (HF677_019485).
UDP-N-acetylmuramoyl-L-alanyl-D-glutamyl-6-carboxy-L-lysyl-D-alanyl-D-alanine <=> Undecaprenyl-diphospho-N-acetylmuramoyl-L-alanyl-D-glutamyl-meso-2,6-diaminopimeloyl-D-alanyl-D-alanine. UDP-N-acetylmuramoyl-L-alanyl-D-glutamyl-6-carboxy-L-lysyl-D-alanyl-D-alanine + di-trans,poly-cis-Undecaprenyl phosphate <=> UMP + Undecaprenyl-diphospho-N-acetylmuramoyl-L-alanyl-D-glutamyl-meso-2,6-diaminopimeloyl-D-alanyl-D-alanine (R05630, EC 2.7.8.13). Catalysed by phospho-N-acetylmuramoyl-pentapeptide-transferase: mraY (HF677_019480).
Undecaprenyl-diphospho-N-acetylmuramoyl-L-alanyl-D-glutamyl-meso-2,6-diaminopimeloyl-D-alanyl-D-alanine <=> Undecaprenyl-diphospho-N-acetylmuramoyl-(N-acetylglucosamine)-L-alanyl-D-glutamyl-meso-2,6-diaminopimeloyl-D-alanyl-D-alanine. Undecaprenyl-diphospho-N-acetylmuramoyl-L-alanyl-D-glutamyl-meso-2,6-diaminopimeloyl-D-alanyl-D-alanine + UDP-N-acetyl-alpha-D-glucosamine <=> Undecaprenyl-diphospho-N-acetylmuramoyl-(N-acetylglucosamine)-L-alanyl-D-glutamyl-meso-2,6-diaminopimeloyl-D-alanyl-D-alanine + UDP (R05032, EC 2.4.1.227). Catalysed by UDP-N-acetylglucosamine--N-acetylmuramyl-(pentapeptide) pyrophosphoryl-undecaprenol N-acetylglucosamine transferase: murG (HF677_019465).
UDP-glucose <=> D-Glucose 1-phosphate. UDP-glucose + H2O <=> UMP + D-Glucose 1-phosphate (R00287, EC 3.6.1.9). Catalysed by nucleoside triphosphate diphosphatase: mazG.
Sucrose <=> D-Glucose + D-Fructose. Sucrose + H2O <=> D-Fructose + D-Glucose (R00801, EC 3.2.1.20). Catalysed by alpha-glucosidase: malZ (HF677_017955).
alpha,alpha-Trehalose <=> D-Glucose. alpha,alpha-Trehalose + H2O <=> 2 D-Glucose (R00010, EC 3.2.1.28). Catalysed by alpha,alpha-trehalase: treF (HF677_000995), HF677_010445.
UDP-glucose <=> alpha,alpha'-Trehalose 6-phosphate. UDP-glucose + alpha-D-Glucose 6-phosphate <=> UDP + alpha,alpha'-Trehalose 6-phosphate (R02737, EC 2.4.1.15). Catalysed by trehalose 6-phosphate synthase: otsA (HF677_009940).
alpha,alpha'-Trehalose 6-phosphate <=> D-Glucose. H2O + alpha,alpha'-Trehalose 6-phosphate <=> D-Glucose + D-Glucose 6-phosphate (R00837, EC 3.2.1.122, 3.2.1.93). Catalysed by trehalose-6-phosphate hydrolase: HF677_002965, treC (HF677_020710); maltose-6'-phosphate glucosidase: HF677_000075.
alpha,alpha'-Trehalose 6-phosphate <=> alpha,alpha-Trehalose. alpha,alpha'-Trehalose 6-phosphate + H2O <=> alpha,alpha-Trehalose + Orthophosphate (R02778, EC 3.1.3.12). Catalysed by trehalose 6-phosphate phosphatase: otsB (HF677_009935).
Cellobiose <=> D-Glucose. Cellobiose + H2O <=> 2 D-Glucose (R00306, EC 3.2.1.21). Catalysed by beta-glucosidase: bglX.
Cellodextrin <=> Cellobiose. Cellodextrin + (n-2) H2O <=> (n-2) D-Glucose + Cellobiose (R02887, EC 3.2.1.21). Catalysed by beta-glucosidase: bglX.
beta-D-Glucoside <=> D-Glucose. beta-D-Glucoside + H2O <=> D-Glucose + ROH (R03527, EC 3.2.1.21). Catalysed by beta-glucosidase: bglX.
D-Glucarate <=> 5-Dehydro-4-deoxy-D-glucarate. D-Glucarate <=> 5-Dehydro-4-deoxy-D-glucarate + H2O (R02752, EC 4.2.1.40). Catalysed by glucarate dehydratase: gudD (HF677_004665).
5-Dehydro-4-deoxy-D-glucarate <=> 2-Hydroxy-3-oxopropanoate. 5-Dehydro-4-deoxy-D-glucarate <=> Pyruvate + 2-Hydroxy-3-oxopropanoate (R02754, EC 4.1.2.20). Catalysed by 2-dehydro-3-deoxyglucarate aldolase: garL.
D-Glucarate <=> 2-Dehydro-3-deoxy-D-glucarate. D-Glucarate <=> 2-Dehydro-3-deoxy-D-glucarate + H2O (R08056, EC 4.2.1.40). Catalysed by glucarate dehydratase: gudD.
L-Gulonate <=> D-Fructuronate. L-Gulonate + NAD+ <=> D-Fructuronate + NADH + H+ (R10848, EC 1.1.1.380). Catalysed by L-gulonate 5-dehydrogenase: HF677_012075.
L-Xylulose <=> L-Xylulose 1-phosphate. ATP + L-Xylulose <=> ADP + L-Xylulose 1-phosphate (R01902, EC 2.7.1.5). Catalysed by rhamnulokinase: rhaB (HF677_022820).
L-Xylulose 1-phosphate <=> Glycolaldehyde. L-Xylulose 1-phosphate <=> Glycerone phosphate + Glycolaldehyde (R01785, EC 4.1.2.19). Catalysed by rhamnulose-1-phosphate aldolase: rhaD (HF677_022830).
L-Arabinose <=> L-Ribulose (R01761, EC 5.3.1.4). Catalysed by L-arabinose isomerase: araA (HF677_019605).
O-Succinyl-L-homoserine <=> 2-Oxobutanoate. O-Succinyl-L-homoserine + H2O <=> 2-Oxobutanoate + Succinate + Ammonia (R00999, EC 2.5.1.48). Catalysed by cystathionine gamma-synthase: metB.
O-Succinyl-L-homoserine <=> L-Homocysteine. O-Succinyl-L-homoserine + Hydrogen sulfide <=> L-Homocysteine + Succinate (R01288, EC 2.5.1.48). Catalysed by cystathionine gamma-synthase: metB.
Indolepyruvate <=> Indole-3-acetaldehyde. Indolepyruvate <=> Indole-3-acetaldehyde + CO2 (R01974, EC 4.1.1.74). Catalysed by indolepyruvate decarboxylase: HF677_007055.
3-Hydroxyanthranilate <=> Cinnavalininate. 2 3-Hydroxyanthranilate + 4 Oxygen <=> Cinnavalininate + 2 Superoxide + 2 Hydrogen peroxide + 2 H+ (R02670, EC 1.11.1.21, 1.11.1.6). Catalysed by catalase: katE (HF677_013250); catalase-peroxidase: katG.
Nicotinate D-ribonucleotide <=> Nicotinate. Nicotinate D-ribonucleotide + Diphosphate + ADP + Orthophosphate <=> Nicotinate + 5-Phospho-alpha-D-ribose 1-diphosphate + ATP + H2O + H+ (R01724, EC 6.3.4.21). Catalysed by nicotinate phosphoribosyltransferase: pncB (HF677_015185).
Nicotinate <=> Nicotinamide. Nicotinamide + H2O <=> Nicotinate + Ammonia (R01268, EC 3.5.1.19). Catalysed by nicotinamidase/pyrazinamidase: pncA (HF677_013425).
Nicotinate D-ribonucleotide <=> Deamino-NAD+. Deamino-NAD+ + H2O <=> AMP + Nicotinate D-ribonucleotide (R03004, EC 3.6.1.22, 3.6.1.9). Catalysed by NAD+ diphosphatase: nudC (HF677_022320); nucleoside triphosphate diphosphatase: mazG.
Nicotinate D-ribonucleotide <=> Nicotinate D-ribonucleoside. Nicotinate D-ribonucleotide + H2O <=> Nicotinate D-ribonucleoside + Orthophosphate (R03346, EC 3.1.3.5). Catalysed by 5'-nucleotidase: nagD; 5'/3'-nucleotidase: surE; 5'-nucleotidase / UDP-sugar diphosphatase: HF677_017460.
Nicotinate D-ribonucleoside <=> Nicotinate. Nicotinate D-ribonucleoside + Orthophosphate <=> Nicotinate + alpha-D-Ribose 1-phosphate + H+ (R02295, EC 2.4.2.1). Catalysed by purine-nucleoside phosphorylase: deoD.
NAD+ <=> NADP+. ATP + NAD+ <=> ADP + NADP+ (R00104, EC 2.7.1.23). Catalysed by NAD+ kinase: nadK (HF677_005985).
NAD+ <=> NADP+. NADPH + NAD+ <=> NADP+ + NADH (R00112, EC 1.6.1.1). Catalysed by NAD(P) transhydrogenase: sthA (HF677_022505).
NAD+ <=> Nicotinamide. NAD+ + Histone N6-acetyl-L-lysine + H2O <=> Nicotinamide + Histone-L-lysine + O-Acetyl-ADP-ribose + H+ (R10633, EC 2.3.1.286). Catalysed by NAD-dependent protein deacetylase/lipoamidase: cobB (HF677_014290).
NAD+ <=> Nicotinamide. NAD+ + Protein N6-acetyl-L-lysine + H2O <=> Nicotinamide + Protein lysine + O-Acetyl-ADP-ribose + H+ (R10634, EC 2.3.1.286). Catalysed by NAD-dependent protein deacetylase/lipoamidase: cobB.
NAD+ <=> NADP+. NADPH + NAD+ + H+ <=> NADP+ + NADH + H+ (R13176, EC 7.1.1.1). Catalysed by proton-translocating NAD(P)+ transhydrogenase subunit alpha: pntA (HF677_012220); proton-translocating NAD(P)+ transhydrogenase subunit beta: pntB (HF677_012215).
dGDP <=> dGTP. dGTP + Pyruvate <=> dGDP + Phosphoenolpyruvate (R01858, EC 2.7.1.40). Catalysed by pyruvate kinase: pykF, pyk.
dGDP <=> dGMP. ATP + dGMP <=> ADP + dGDP (R02090, EC 2.7.4.8). Catalysed by guanylate kinase: gmk.
dCDP <=> dCMP. ATP + dCMP <=> ADP + dCDP (R01665, EC 2.7.4.25). Catalysed by CMP/dCMP kinase: cmk.
